AGORA2 Streptococcus sp BS35b: Drug metabolism
Organism: Streptococcus sp BS35b
5 reactions and 3 genes.

- Chloramphenicol + H+ + NADPH <=> H2O + NADP+ + Nitrosochloramphenicol in the cytosol. Chloramphenicol Microbiota nitroreduction, encoded by 1105032.3.743.peg.
- Clonazepam + 3 H+ + 3 NADPH <=> 7-Aminoclonazepam + 2 H2O + 3 NADP+ in the cytosol. Clonazepam Microbiota nitroreduction, encoded by 1105032.3.743.peg.
- Gemcitabine + H2O + H+ => 2,2-Difluorodeoxyuridine + Ammonium in the cytosol. Cytidine Deaminase (Gemcitabine), encoded by 1105032.3.15.peg.
- H2O + Lactulose => D-Fructose + D-Galactose in the extracellular space. B-Galactosidase (Lactulose), Extracellular, encoded by 1105032.3.1389_8.peg.
- 3 H+ + 3 NADPH + Nitrazepam, Benzalin, Neozepam <=> 7-Amino Nitrozepam + 2 H2O + 3 NADP+ in the cytosol. Nitrazepam Microbiota nitroreduction, encoded by 1105032.3.743.peg.